Carbon fixation in photosynthetic organisms in Lactobacillus acidophilus
Subsystem of Lactobacillus acidophilus strain WG-LB-IV (Tjmoutinho/Lactobacillus), a genome-scale metabolic model of Lactobacillus acidophilus. It holds 3 reactions and 4 genes.
The model file names no subsystems; reactions are grouped by the subsystem or pathway that their identifiers have in BiGG, VMH, KEGG or MetaCyc, so a group may be only a fragment of its pathway.

1. Sedoheptulose 1,7-bisphosphate D-glyceraldehyde-3-phosphate-lyase (rxn01334_c), EC 4.1.2.-, 4.1.2.13
   Sedoheptulose 1,7-bisphosphate <-> Glycerone-phosphate + D-Erythrose4-phosphate  (cytosol)
   Genes: 1579__SBML_DOT&SBML_DOT__peg_._1374

2. D-Fructose 6-phosphate:D-glyceraldehyde-3-phosphate glycolaldehyde transferase (rxn00785_c), EC 2.2.1.1
   D-fructose-6-phosphate + Glyceraldehyde3-phosphate <-> D-Xylulose5-phosphate + D-Erythrose4-phosphate  (cytosol)
   Genes: 1579__SBML_DOT&SBML_DOT__peg_._695 or 1579__SBML_DOT&SBML_DOT__peg_._694

3. D-fructose-6-phosphate D-erythrose-4-phosphate-lyase (adding phosphate; acetyl-phosphate-forming) (rxn00548_c), EC 4.1.2.22
   Phosphate + D-fructose-6-phosphate -> H2O + Acetylphosphate + D-Erythrose4-phosphate  (cytosol)
   Genes: 1579__SBML_DOT&SBML_DOT__peg_._219